XR_RA (itsamit/BovineGut): Purine metabolism
Organism: an organism or community that the file does not name
95 reactions and 73 genes.
The model file names no subsystems; reactions are grouped by the subsystem or pathway that their identifiers have in BiGG, VMH, KEGG or MetaCyc, so a group may be only a fragment of its pathway.

1. guanosine 3 5 bisdiphosphate 3 diphosphohydrolase (rxn00242_c0ra), EC 3.1.7.2
   Guanosine 3',5'-bis(diphosphate) + H2O => GDP + PPi  (c0ra)
   Genes: fig|6666666.1104744.peg.2756 or fig|6666666.1104744.peg.3107 or fig|6666666.1104744.peg.1816

2. ATP:AMP phosphotransferase (rxn00097_c0ra), EC 2.7.4.3
   ATP + AMP + H+ <=> 2 ADP  (c0ra)
   Genes: fig|6666666.1104744.peg.64

3. 2 Deoxyguanosine 5 triphosphate oxydized thioredoxin 2 oxidoreductase (rxn05234_c0ra), EC 1.17.4.2
   GTP + trdrd => dGTP + H2O + trdox  (c0ra)
   Genes: fig|6666666.1104744.peg.2009 or fig|6666666.1104744.peg.2029 or fig|6666666.1104744.peg.1531 or fig|6666666.1104744.peg.3427

4. 5 phosphoribosylamine diphosphate phospho alpha D ribosyltransferase glutamate amidating (rxn00790_c0ra), EC 2.4.2.14
   H2O + L-Glutamine + PRPP => 5-Phosphoribosylamine + PPi + L-Glutamate + H+  (c0ra)
   Genes: fig|6666666.1104744.peg.279 or fig|6666666.1104744.peg.4255 or fig|6666666.1104744.peg.1866

5. 5-Phospho-D-ribosylamine:glycine ligase (ADP-forming) (rxn02895_c0ra), EC 6.3.4.13
   ATP + Glycine + 5-Phosphoribosylamine => ADP + Phosphate + H+ + GAR  (c0ra)
   Genes: fig|6666666.1104744.peg.287

6. 10 Formyltetrahydrofolate 5 phosphoribosylglycinamide formyltransferase (rxn03004_c0ra), EC 2.1.2.2
   10-Formyltetrahydrofolate + GAR <=> H+ + Tetrahydrofolate + N-Formyl-GAR  (c0ra)
   Genes: fig|6666666.1104744.peg.285 or fig|6666666.1104744.peg.285

7. 10 Formyltetrahydrofolate 5 phosphoribosyl 5 amino 4 imidazolecarboxamide formyltransferase (rxn03137_c0ra), EC 2.1.2.3
   10-Formyltetrahydrofolate + AICAR <=> Tetrahydrofolate + FAICAR  (c0ra)
   Genes: (fig|6666666.1104744.peg.291) and (fig|6666666.1104744.peg.297)

8. IMP 1,2-hydrolase (decyclizing) (rxn00832_c0ra), EC 2.1.2.3, 3.5.4.10
   H2O + IMP <=> FAICAR  (c0ra)
   Genes: (fig|6666666.1104744.peg.297) and (fig|6666666.1104744.peg.291)

9. 5 Phosphoribosylformylglycinamide L glutamine amido ligase ADP forming (rxn03084_c0ra), EC 6.3.5.3
   H2O + ATP + L-Glutamine + N-Formyl-GAR => ADP + Phosphate + L-Glutamate + H+ + 5'-Phosphoribosylformylglycinamidine  (c0ra)
   Genes: (fig|6666666.1104744.peg.1891) and unknown gene and (fig|6666666.1104744.peg.1891)

10. 2 Formamido N1 5 phosphoribosylacetamidine cyclo ligase ADP forming (rxn02937_c0ra), EC 6.3.3.1
   5'-Phosphoribosylformylglycinamidine + ATP <=> AIR + ADP + Phosphate + H+  (c0ra)
   Genes: fig|6666666.1104744.peg.280 or fig|6666666.1104744.peg.280

11. 1-(5-Phospho-D-ribosyl)-5-amino-4-imidazolecarboxylate carboxy-lyase (rxn02938_c0ra), EC 4.1.1.21
   H+ + 5'-Phosphoribosyl-4-carboxy-5-aminoimidazole <=> CO2 + AIR  (c0ra)

12. ATP:(d)GMP phosphotransferase (rxn01509_c0ra), EC 2.7.4.12, 2.7.4.8
   dGMP + ATP + H+ <=> dGDP + ADP  (c0ra)
   Genes: fig|6666666.1104744.peg.1963 or fig|6666666.1104744.peg.1963

13. guanosine phosphate alpha D ribosyltransferase (rxn01548_c0ra), EC 2.4.2.1, 2.4.2.15
   Phosphate + Guanosine <=> Guanine + Ribose 1-phosphate  (c0ra)
   Genes: fig|6666666.1104744.peg.3000

14. GMP diphosphate 5 phospho alpha D ribosyltransferase (rxn00915_c0ra), EC 2.4.2.22, 2.4.2.7, 2.4.2.8
   PRPP + Guanine => PPi + H+ + GMP  (c0ra)
   Genes: fig|6666666.1104744.peg.1276

15. ATP GMP phosphotransferase (rxn00239_c0ra), EC 2.7.4.8
   ATP + H+ + GMP <=> ADP + GDP  (c0ra)
   Genes: fig|6666666.1104744.peg.1963 or fig|6666666.1104744.peg.1963

16. Deoxyguanosine:orthophosphate ribosyltransferase (rxn01446_c0ra), EC 2.4.2.1, 2.4.2.4
   Deoxyguanosine + Phosphate <=> Guanine + deoxyribose-1-phosphate  (c0ra)
   Genes: fig|6666666.1104744.peg.3000

17. Guanine aminohydrolase (rxn01225_c0ra), EC 3.5.4.3
   H2O + H+ + Guanine => NH3 + XAN  (c0ra)
   Genes: fig|6666666.1104744.peg.1470 or fig|6666666.1104744.peg.1683

18. XMP:pyrophosphate phosphoribosyltransferase (rxn01544_c0ra), EC 2.4.2.22, 2.4.2.8
   XAN + PRPP => PPi + H+ + XMP  (c0ra)
   Genes: fig|6666666.1104744.peg.1276

19. Xanthosine-5'-phosphate:L-glutamine amido-ligase (AMP-forming) (rxn00917_c0ra), EC 6.3.5.2
   XMP + H2O + ATP + L-Glutamine => GMP + PPi + AMP + L-Glutamate + 3 H+  (c0ra)
   Genes: fig|6666666.1104744.peg.3465

20. IMP:NAD+ oxidoreductase (rxn00834_c0ra), EC 1.1.1.205
   H2O + NAD + IMP <=> NADH + H+ + XMP  (c0ra)
   Genes: fig|6666666.1104744.peg.3466

21. Xanthosine:orthophosphate ribosyltransferase (rxn01649_c0ra), EC 2.4.2.-, 2.4.2.1
   Phosphate + Xanthosine <=> XAN + Ribose 1-phosphate  (c0ra)
   Genes: fig|6666666.1104744.peg.3000 or fig|6666666.1104744.peg.2850

22. inosine phosphate alpha D ribosyltransferase (rxn01358_c0ra), EC 2.4.2.1, 2.4.2.15
   Inosine + Phosphate <=> Ribose 1-phosphate + HYXN  (c0ra)
   Genes: fig|6666666.1104744.peg.3000

23. IMP diphosphate phospho D ribosyltransferase (rxn00836_c0ra), EC 2.4.2.8
   HYXN => IMP + H+  (c0ra)
   Genes: fig|6666666.1104744.peg.1276

24. IMP:L-aspartate ligase (GDP-forming) (rxn00838_c0ra), EC 6.3.4.4
   GTP + L-Aspartate + IMP => Phosphate + GDP + 2 H+ + Adenylosuccinate  (c0ra)
   Genes: fig|6666666.1104744.peg.1917

25. N6 1 2 dicarboxyethylAMP AMP lyase fumarate forming (rxn00800_c0ra), EC 4.3.2.2
   Adenylosuccinate <=> Fumarate + AMP  (c0ra)
   Genes: fig|6666666.1104744.peg.3177 or fig|6666666.1104744.peg.3177

26. 1 5 Phosphoribosyl 5 amino 4 N succinocarboxamide imidazole AMP lyase (rxn03136_c0ra), EC 4.3.2.2
   SAICAR <=> H+ + Fumarate + AICAR  (c0ra)
   Genes: fig|6666666.1104744.peg.3177 or fig|6666666.1104744.peg.3177

27. Deoxyinosine:orthophosphate ribosyltransferase (rxn01985_c0ra), EC 2.4.2.1, 2.4.2.4
   Deoxyinosine + Phosphate <=> HYXN + deoxyribose-1-phosphate  (c0ra)
   Genes: fig|6666666.1104744.peg.3000

28. Deoxyadenosine:orthophosphate ribosyltransferase (rxn01859_c0ra), EC 2.4.2.1
   Deoxyadenosine + Phosphate <=> deoxyribose-1-phosphate + Adenine  (c0ra)
   Genes: fig|6666666.1104744.peg.3000

29. AMP diphosphate phospho D ribosyltransferase (rxn00139_c0ra), EC 2.4.2.7, 2.4.2.8
   PRPP + Adenine <=> PPi + AMP + H+  (c0ra)
   Genes: fig|6666666.1104744.peg.1279

30. Adenosine phosphate alpha D ribosyltransferase (rxn01138_c0ra), EC 2.4.2.1
   Adenosine + Phosphate <=> Adenine + Ribose 1-phosphate  (c0ra)
   Genes: fig|6666666.1104744.peg.3000

31. 1 5 Phosphoribosyl 5 amino 4 carboxyimidazole L aspartate ligase ADP forming (rxn03147_c0ra), EC 6.3.2.6
   5'-Phosphoribosyl-4-carboxy-5-aminoimidazole + ATP + L-Aspartate => SAICAR + ADP + Phosphate + H+  (c0ra)
   Genes: fig|6666666.1104744.peg.278 or fig|6666666.1104744.peg.280

32. ADPribose ribophosphohydrolase (rxn00775_c0ra), EC 3.6.1.-, 3.6.1.13, 3.6.1.21
   ADPribose + H2O => ribose-5-phosphate + AMP + 2 H+  (c0ra)
   Genes: fig|6666666.1104744.peg.3283 or fig|6666666.1104744.peg.2508 or fig|6666666.1104744.peg.3390

33. ATP GTP 3 diphosphotransferase (rxn00303_c0ra), EC 2.7.6.5
   ATP + GTP <=> Guanosine 5'-triphosphate,3'-diphosphate + AMP + 2 H+  (c0ra)
   Genes: fig|6666666.1104744.peg.3107 or fig|6666666.1104744.peg.1816 or fig|6666666.1104744.peg.2756 or fig|6666666.1104744.peg.4071

34. Urea amidohydrolase (rxn00101_c0ra), EC 3.5.1.5
   H2O + 2 H+ + Urea => CO2 + 2 NH3  (c0ra)
   Genes: unknown gene and (fig|6666666.1104744.peg.1095) and unknown gene

35. ATP dAMP phosphotransferase (rxn01127_c0ra), EC 2.7.4.11, 2.7.4.3
   dAMP + ATP + H+ <=> ADP + dADP  (c0ra)
   Genes: fig|6666666.1104744.peg.64

36. 5-Hydroxyisourate amidohydrolase (rxn04453_c0ra), EC 3.5.2.17
   H2O + 5-Hydroxyisourate => H+ + 5-Hydroxy-2-oxo-4-ureido-2,5-dihydro-1H-imidazole-5-carboxylate  (c0ra)
   Genes: fig|6666666.1104744.peg.3113

37. rxn04457 (rxn04457_c0ra)
   5-Hydroxy-2-oxo-4-ureido-2,5-dihydro-1H-imidazole-5-carboxylate => (R)-Allantoin + CO2  (c0ra)
   Genes: unknown gene

38. Deoxyadenosine aminohydrolase (rxn01858_c0ra), EC 3.5.4.4
   H2O + H+ + Deoxyadenosine => NH3 + Deoxyinosine  (c0ra)
   Genes: fig|6666666.1104744.peg.1470 or fig|6666666.1104744.peg.1683

39. 2 Deoxyadenosine 5 triphosphate oxydized thioredoxin 2 oxidoreductase (rxn05232_c0ra), EC 1.17.4.2
   ATP + trdrd => H2O + dATP + trdox  (c0ra)
   Genes: fig|6666666.1104744.peg.2009 or fig|6666666.1104744.peg.3427 or fig|6666666.1104744.peg.2029 or fig|6666666.1104744.peg.1531

40. Adenosine 5'-monophosphate phosphohydrolase (rxn00132_c0ra), EC 3.1.3.5
   H2O + AMP => Phosphate + Adenosine  (c0ra) Closed in the default model.

41. ATP:adenosine 5'-phosphotransferase (rxn00134_c0ra), EC 2.7.1.20, 2.7.1.74
   ATP + Adenosine <=> ADP + AMP + H+  (c0ra)
   Genes: fig|6666666.1104744.peg.4286

42. Adenosine aminohydrolase (rxn01137_c0ra), EC 3.5.4.4
   H2O + H+ + Adenosine => NH3 + Inosine  (c0ra)
   Genes: fig|6666666.1104744.peg.1470 or fig|6666666.1104744.peg.1683 Closed in the default model.

43. ATP diphosphohydrolase (diphosphate-forming) (rxn00063_c0ra), EC 3.6.1.8
   H2O + ATP <=> PPi + AMP + 2 H+  (c0ra)

44. ATP:carbamate phosphotransferase (rxn00114_c0ra), EC 2.7.2.2
   ATP + CO2 + NH3 <=> ADP + 2 H+ + Carbamoylphosphate  (c0ra)

45. guanosine 3 5 bisdiphosphate 3 diphosphohydrolase (rxn00242_c0pr), EC 3.1.7.2
   Guanosine 3',5'-bis(diphosphate) + H2O => GDP + PPi  (c0pr)
   Genes: fig|6666666.670881.peg.12

46. ATP:AMP phosphotransferase (rxn00097_c0pr), EC 2.7.4.3
   ATP + AMP + H+ <=> 2 ADP  (c0pr)
   Genes: fig|6666666.670881.peg.3003

47. 2 Deoxyguanosine 5 triphosphate oxydized thioredoxin 2 oxidoreductase (rxn05234_c0pr), EC 1.17.4.2
   GTP + trdrd => dGTP + H2O + trdox  (c0pr)
   Genes: fig|6666666.670881.peg.1437 or fig|6666666.670881.peg.2985

48. 5 phosphoribosylamine diphosphate phospho alpha D ribosyltransferase glutamate amidating (rxn00790_c0pr), EC 2.4.2.14
   H2O + L-Glutamine + PRPP => 5-Phosphoribosylamine + PPi + L-Glutamate + H+  (c0pr)
   Genes: fig|6666666.670881.peg.2077 or fig|6666666.670881.peg.568 or fig|6666666.670881.peg.1532

49. 5-Phospho-D-ribosylamine:glycine ligase (ADP-forming) (rxn02895_c0pr), EC 6.3.4.13
   ATP + Glycine + 5-Phosphoribosylamine => ADP + Phosphate + H+ + GAR  (c0pr)
   Genes: fig|6666666.670881.peg.1904

50. 10 Formyltetrahydrofolate 5 phosphoribosylglycinamide formyltransferase (rxn03004_c0pr), EC 2.1.2.2
   10-Formyltetrahydrofolate + GAR <=> H+ + Tetrahydrofolate + N-Formyl-GAR  (c0pr)
   Genes: fig|6666666.670881.peg.2154 or fig|6666666.670881.peg.2154

51. 10 Formyltetrahydrofolate 5 phosphoribosyl 5 amino 4 imidazolecarboxamide formyltransferase (rxn03137_c0pr), EC 2.1.2.3
   10-Formyltetrahydrofolate + AICAR <=> Tetrahydrofolate + FAICAR  (c0pr)
   Genes: (fig|6666666.670881.peg.1799 or fig|6666666.670881.peg.2027) and fig|6666666.670881.peg.1799

52. IMP 1,2-hydrolase (decyclizing) (rxn00832_c0pr), EC 2.1.2.3, 3.5.4.10
   H2O + IMP <=> FAICAR  (c0pr)
   Genes: fig|6666666.670881.peg.1799 and (fig|6666666.670881.peg.1799 or fig|6666666.670881.peg.2027)

53. 5 Phosphoribosylformylglycinamide L glutamine amido ligase ADP forming (rxn03084_c0pr), EC 6.3.5.3
   H2O + ATP + L-Glutamine + N-Formyl-GAR => ADP + Phosphate + L-Glutamate + H+ + 5'-Phosphoribosylformylglycinamidine  (c0pr)
   Genes: unknown gene and fig|6666666.670881.peg.2783 and fig|6666666.670881.peg.2783

54. 2 Formamido N1 5 phosphoribosylacetamidine cyclo ligase ADP forming (rxn02937_c0pr), EC 6.3.3.1
   5'-Phosphoribosylformylglycinamidine + ATP <=> AIR + ADP + Phosphate + H+  (c0pr)
   Genes: fig|6666666.670881.peg.747 or fig|6666666.670881.peg.747

55. Adenosine 5'-monophosphate phosphohydrolase (rxn00132_c0pr), EC 3.1.3.5
   H2O + AMP => Phosphate + Adenosine  (c0pr)
   Genes: fig|6666666.670881.peg.2024 or fig|6666666.670881.peg.2023 or fig|6666666.670881.peg.1379 or fig|6666666.670881.peg.1755

56. Adenosine phosphate alpha D ribosyltransferase (rxn01138_c0pr), EC 2.4.2.1
   Phosphate + Adenosine <=> Adenine + Ribose 1-phosphate  (c0pr)
   Genes: fig|6666666.670881.peg.310 or fig|6666666.670881.peg.718 or fig|6666666.670881.peg.2109

57. AMP diphosphate phospho D ribosyltransferase (rxn00139_c0pr), EC 2.4.2.7, 2.4.2.8
   PRPP + Adenine => PPi + AMP + H+  (c0pr)
   Genes: fig|6666666.670881.peg.2595

58. Deoxyadenosine:orthophosphate ribosyltransferase (rxn01859_c0pr), EC 2.4.2.1
   Phosphate + Deoxyadenosine <=> deoxyribose-1-phosphate + Adenine  (c0pr)
   Genes: fig|6666666.670881.peg.2109 or fig|6666666.670881.peg.718 or fig|6666666.670881.peg.310

59. Deoxyguanosine:orthophosphate ribosyltransferase (rxn01446_c0pr), EC 2.4.2.1, 2.4.2.4
   Phosphate + Deoxyguanosine <=> Guanine + deoxyribose-1-phosphate  (c0pr)
   Genes: fig|6666666.670881.peg.718 or fig|6666666.670881.peg.2109 or fig|6666666.670881.peg.310

60. guanosine phosphate alpha D ribosyltransferase (rxn01548_c0pr), EC 2.4.2.1, 2.4.2.15
   Phosphate + Guanosine <=> Guanine + Ribose 1-phosphate  (c0pr)
   Genes: fig|6666666.670881.peg.310 or fig|6666666.670881.peg.2109 or fig|6666666.670881.peg.718

61. GMP diphosphate 5 phospho alpha D ribosyltransferase (rxn00915_c0pr), EC 2.4.2.22, 2.4.2.7, 2.4.2.8
   PRPP + Guanine => PPi + H+ + GMP  (c0pr)
   Genes: fig|6666666.670881.peg.3002

62. Guanosine 5'-monophosphate phosphohydrolase (rxn00913_c0pr), EC 3.1.3.5
   GMP + H2O => Phosphate + Guanosine  (c0pr)
   Genes: fig|6666666.670881.peg.2024 or fig|6666666.670881.peg.2023 or fig|6666666.670881.peg.1755 or fig|6666666.670881.peg.1379

63. ATP GMP phosphotransferase (rxn00239_c0pr), EC 2.7.4.8
   ATP + H+ + GMP <=> ADP + GDP  (c0pr)
   Genes: fig|6666666.670881.peg.2665 or fig|6666666.670881.peg.2665

64. Guanine aminohydrolase (rxn01225_c0pr), EC 3.5.4.3
   H2O + H+ + Guanine => NH3 + XAN  (c0pr)
   Genes: fig|6666666.670881.peg.1638 or fig|6666666.670881.peg.1834

65. XMP:pyrophosphate phosphoribosyltransferase (rxn01544_c0pr), EC 2.4.2.22, 2.4.2.8
   XAN + PRPP => XMP + PPi + H+  (c0pr)
   Genes: fig|6666666.670881.peg.3002 or fig|6666666.670881.peg.596

66. Xanthosine 5'-phosphate phosphohydrolase (rxn01961_c0pr), EC 3.1.3.5
   H2O + XMP => Phosphate + Xanthosine  (c0pr)
   Genes: fig|6666666.670881.peg.1755 or fig|6666666.670881.peg.1379 or fig|6666666.670881.peg.2023 or fig|6666666.670881.peg.2024

67. Xanthosine:orthophosphate ribosyltransferase (rxn01649_c0pr), EC 2.4.2.-, 2.4.2.1
   Phosphate + Xanthosine <=> XAN + Ribose 1-phosphate  (c0pr)
   Genes: fig|6666666.670881.peg.310 or fig|6666666.670881.peg.718 or fig|6666666.670881.peg.2109

68. inosine phosphate alpha D ribosyltransferase (rxn01358_c0pr), EC 2.4.2.1, 2.4.2.15
   Phosphate + Inosine <=> Ribose 1-phosphate + HYXN  (c0pr)
   Genes: fig|6666666.670881.peg.2109 or fig|6666666.670881.peg.718 or fig|6666666.670881.peg.310

69. IMP diphosphate phospho D ribosyltransferase (rxn00836_c0pr), EC 2.4.2.8
   PRPP + HYXN => IMP + PPi + H+  (c0pr)
   Genes: fig|6666666.670881.peg.3002

70. IMP:L-aspartate ligase (GDP-forming) (rxn00838_c0pr), EC 6.3.4.4
   GTP + L-Aspartate + IMP => Phosphate + GDP + 2 H+ + Adenylosuccinate  (c0pr)
   Genes: fig|6666666.670881.peg.1036

71. N6 1 2 dicarboxyethylAMP AMP lyase fumarate forming (rxn00800_c0pr), EC 4.3.2.2
   Adenylosuccinate <=> AMP + Fumarate  (c0pr)
   Genes: fig|6666666.670881.peg.53 or fig|6666666.670881.peg.53

72. 1 5 Phosphoribosyl 5 amino 4 N succinocarboxamide imidazole AMP lyase (rxn03136_c0pr), EC 4.3.2.2
   SAICAR <=> H+ + Fumarate + AICAR  (c0pr)
   Genes: fig|6666666.670881.peg.53 or fig|6666666.670881.peg.53

73. Inosine 5'-monophosphate phosphohydrolase (rxn00831_c0pr), EC 3.1.3.5, 3.1.3.99
   H2O + IMP => Phosphate + Inosine  (c0pr)
   Genes: fig|6666666.670881.peg.2024 or fig|6666666.670881.peg.2023 or fig|6666666.670881.peg.1379 or fig|6666666.670881.peg.1755

74. IMP:NAD+ oxidoreductase (rxn00834_c0pr), EC 1.1.1.205
   H2O + NAD + IMP <=> NADH + H+ + XMP  (c0pr)
   Genes: fig|6666666.670881.peg.31

75. Inosine 5'-triphosphate pyrophosphohydrolase (rxn00514_c0pr), EC 3.6.1.-, 3.6.1.19, 3.6.1.8
   H2O + ITP <=> 2 H+ + PPi + IMP  (c0pr)

76. Deoxyinosine:orthophosphate ribosyltransferase (rxn01985_c0pr), EC 2.4.2.1, 2.4.2.4
   Phosphate + Deoxyinosine <=> HYXN + deoxyribose-1-phosphate  (c0pr)
   Genes: fig|6666666.670881.peg.718 or fig|6666666.670881.peg.2109 or fig|6666666.670881.peg.310

77. ATP:adenosine 5'-phosphotransferase (rxn00134_c0pr), EC 2.7.1.20, 2.7.1.74
   ATP + Adenosine <=> ADP + AMP + H+  (c0pr)
   Genes: fig|6666666.670881.peg.241

78. Adenosine aminohydrolase (rxn01137_c0pr), EC 3.5.4.4
   H2O + H+ + Adenosine => NH3 + Inosine  (c0pr)
   Genes: fig|6666666.670881.peg.1834

79. 1 5 Phosphoribosyl 5 amino 4 carboxyimidazole L aspartate ligase ADP forming (rxn03147_c0pr), EC 6.3.2.6
   5'-Phosphoribosyl-4-carboxy-5-aminoimidazole + ATP + L-Aspartate => SAICAR + ADP + Phosphate + H+  (c0pr)
   Genes: fig|6666666.670881.peg.750 or fig|6666666.670881.peg.747

80. Ureidoglycine aminohydrolase (rxn03842_c0pr), EC 3.5.3.-, 3.5.3.26
   Ureidoglycine + H2O <=> Ureidoglycolate + NH3  (c0pr)
   Genes: fig|6666666.670881.peg.1492

81. ATP GTP 3 diphosphotransferase (rxn00303_c0pr), EC 2.7.6.5
   ATP + GTP <=> Guanosine 5'-triphosphate,3'-diphosphate + AMP + 2 H+  (c0pr)
   Genes: fig|6666666.670881.peg.1278 or fig|6666666.670881.peg.12

82. Urea amidohydrolase (rxn00101_c0pr), EC 3.5.1.5
   H2O + 2 H+ + Urea => CO2 + 2 NH3  (c0pr)
   Genes: fig|6666666.670881.peg.1491

83. 2',3'-Cyclic AMP 3'-nucleotidohydrolase (rxn02521_c0pr), EC 3.1.4.16
   2',3'-Cyclic AMP + H2O => 3'-AMP + H+  (c0pr)
   Genes: fig|6666666.670881.peg.1379

84. 2',3'-Cyclic GMP 3'-nucleotidohydrolase (rxn03483_c0pr), EC 3.1.4.16
   2',3'-Cyclic GMP + H2O => Gp + H+  (c0pr)
   Genes: fig|6666666.670881.peg.1379

85. 5-Hydroxyisourate amidohydrolase (rxn04453_c0pr), EC 3.5.2.17
   H2O + 5-Hydroxyisourate => H+ + 5-Hydroxy-2-oxo-4-ureido-2,5-dihydro-1H-imidazole-5-carboxylate  (c0pr)
   Genes: fig|6666666.670881.peg.1703

86. rxn04457 (rxn04457_c0pr)
   5-Hydroxy-2-oxo-4-ureido-2,5-dihydro-1H-imidazole-5-carboxylate => (R)-Allantoin + CO2  (c0pr)
   Genes: unknown gene

87. 2 Deoxyadenosine 5 triphosphate oxydized thioredoxin 2 oxidoreductase (rxn05232_c0pr), EC 1.17.4.2
   ATP + trdrd => H2O + dATP + trdox  (c0pr)
   Genes: fig|6666666.670881.peg.2985 or fig|6666666.670881.peg.1437

88. rxn03323 (rxn03323_c0pr), EC 3.5.3.-
   5-Ureido-4-imidazole carboxylate + H2O + 2 H+ <=> 5-Amino-4-imidazole carboxylate + CO2 + NH3  (c0pr)
   Genes: fig|6666666.670881.peg.1492

89. 2'-Deoxyguanosine 5'-monophosphate phosphohydrolase (rxn01445_c0pr), EC 3.1.3.5
   dGMP + H2O => Deoxyguanosine + Phosphate  (c0pr)
   Genes: fig|6666666.670881.peg.2024 or fig|6666666.670881.peg.1379 or fig|6666666.670881.peg.1755 or fig|6666666.670881.peg.2023

90. ATP:deoxyguanosine 5'-phosphotransferase (rxn01444_c0pr), EC 2.7.1.113
   ATP + Deoxyguanosine <=> ADP + H+ + dGMP  (c0pr)
   Genes: ((fig|6666666.670881.peg.2977 or fig|6666666.670881.peg.2978) and (fig|6666666.670881.peg.2978 or fig|6666666.670881.peg.2977)) or fig|6666666.670881.peg.2978 or fig|6666666.670881.peg.2977

91. ATP:(d)GMP phosphotransferase (rxn01509_c0pr), EC 2.7.4.12, 2.7.4.8
   ATP + H+ + dGMP <=> dGDP + ADP  (c0pr)
   Genes: fig|6666666.670881.peg.2665 or fig|6666666.670881.peg.2665

92. ATP:deoxyadenosine 5'-phosphotransferase (rxn01508_c0pr), EC 2.7.1.76
   ATP + Deoxyadenosine <=> dAMP + ADP + H+  (c0pr)
   Genes: (fig|6666666.670881.peg.2978 or fig|6666666.670881.peg.2977) and (fig|6666666.670881.peg.2977 or fig|6666666.670881.peg.2978)

93. ATP dAMP phosphotransferase (rxn01127_c0pr), EC 2.7.4.11, 2.7.4.3
   ATP + H+ + dAMP <=> ADP + dADP  (c0pr)
   Genes: fig|6666666.670881.peg.3003

94. 2'-Deoxyadenosine 5'-monophosphate phosphohydrolase (rxn01507_c0pr), EC 3.1.3.5
   H2O + dAMP => Phosphate + Deoxyadenosine  (c0pr)
   Genes: fig|6666666.670881.peg.2024 or fig|6666666.670881.peg.1379 or fig|6666666.670881.peg.1755 or fig|6666666.670881.peg.2023

95. Deoxyadenosine aminohydrolase (rxn01858_c0pr), EC 3.5.4.4
   H2O + H+ + Deoxyadenosine => NH3 + Deoxyinosine  (c0pr)
   Genes: fig|6666666.670881.peg.1834

Genes: fig|6666666.1104744.peg.1276, fig|6666666.1104744.peg.3000, fig|6666666.1104744.peg.3177, fig|6666666.1104744.peg.2756, fig|6666666.1104744.peg.3107, fig|6666666.1104744.peg.1816, fig|6666666.1104744.peg.64, fig|6666666.1104744.peg.3465, fig|6666666.1104744.peg.2009, fig|6666666.1104744.peg.2029, fig|6666666.1104744.peg.1531, fig|6666666.1104744.peg.3427, fig|6666666.1104744.peg.1279, fig|6666666.1104744.peg.279, fig|6666666.1104744.peg.4255, fig|6666666.1104744.peg.1866, fig|6666666.1104744.peg.1917, fig|6666666.1104744.peg.1963, fig|6666666.1104744.peg.278, fig|6666666.1104744.peg.280, fig|6666666.1104744.peg.297, fig|6666666.1104744.peg.291, fig|6666666.1104744.peg.3283, fig|6666666.1104744.peg.2508, fig|6666666.1104744.peg.3390, fig|6666666.1104744.peg.287, fig|6666666.1104744.peg.4071, fig|6666666.1104744.peg.1095, fig|6666666.1104744.peg.3466, fig|6666666.1104744.peg.1891, fig|6666666.1104744.peg.4286, fig|6666666.1104744.peg.2850, fig|6666666.1104744.peg.3113, fig|6666666.1104744.peg.1470, fig|6666666.1104744.peg.1683, fig|6666666.1104744.peg.285, fig|6666666.670881.peg.3002, fig|6666666.670881.peg.2109, fig|6666666.670881.peg.718, fig|6666666.670881.peg.310, fig|6666666.670881.peg.53, fig|6666666.670881.peg.12, fig|6666666.670881.peg.3003, fig|6666666.670881.peg.2024, fig|6666666.670881.peg.2023, fig|6666666.670881.peg.1755, fig|6666666.670881.peg.1379, fig|6666666.670881.peg.1437, fig|6666666.670881.peg.2985, fig|6666666.670881.peg.2977, fig|6666666.670881.peg.2978, fig|6666666.670881.peg.2595, fig|6666666.670881.peg.2077, fig|6666666.670881.peg.568, fig|6666666.670881.peg.1532, fig|6666666.670881.peg.1036, fig|6666666.670881.peg.2665, fig|6666666.670881.peg.750, fig|6666666.670881.peg.747, fig|6666666.670881.peg.596, fig|6666666.670881.peg.1799, fig|6666666.670881.peg.2027, fig|6666666.670881.peg.1492, fig|6666666.670881.peg.1904, fig|6666666.670881.peg.1278, fig|6666666.670881.peg.1491, fig|6666666.670881.peg.31, fig|6666666.670881.peg.2783, fig|6666666.670881.peg.241, fig|6666666.670881.peg.1703, fig|6666666.670881.peg.1638, fig|6666666.670881.peg.1834, fig|6666666.670881.peg.2154